Pathway: Metabolic pathways - Kosakonia sp. SMBL-WEM22 (part 8 of 9)
KEGG pathway kob01100
Organism: Kosakonia sp. SMBL-WEM22 (Prokaryotes > Bacteria > Enterobacteria > Kosakonia)
Derived from the reference map by orthology, which does not show that the pathway is active here.

## Further reactions
  L-Arabinose <=> L-Ribulose (R01761, EC 5.3.1.4). Catalysed by L-arabinose isomerase: araA (HF650_04090).
  O-Succinyl-L-homoserine <=> 2-Oxobutanoate. O-Succinyl-L-homoserine + H2O <=> 2-Oxobutanoate + Succinate + Ammonia (R00999, EC 2.5.1.48). Catalysed by cystathionine gamma-synthase: metB.
  O-Succinyl-L-homoserine <=> L-Homocysteine. O-Succinyl-L-homoserine + Hydrogen sulfide <=> L-Homocysteine + Succinate (R01288, EC 2.5.1.48). Catalysed by cystathionine gamma-synthase: metB.
  3-Hydroxyanthranilate <=> Cinnavalininate. 2 3-Hydroxyanthranilate + 4 Oxygen <=> Cinnavalininate + 2 Superoxide + 2 Hydrogen peroxide + 2 H+ (R02670, EC 1.11.1.21, 1.11.1.6). Catalysed by catalase: katE (HF650_10195), HF650_11820; catalase-peroxidase: katG.
  Nicotinate D-ribonucleotide <=> Nicotinate. Nicotinate D-ribonucleotide + Diphosphate + ADP + Orthophosphate <=> Nicotinate + 5-Phospho-alpha-D-ribose 1-diphosphate + ATP + H2O + H+ (R01724, EC 6.3.4.21). Catalysed by nicotinate phosphoribosyltransferase: pncB (HF650_08650).
  Nicotinate <=> Nicotinamide. Nicotinamide + H2O <=> Nicotinate + Ammonia (R01268, EC 3.5.1.19). Catalysed by nicotinamidase/pyrazinamidase: pncA (HF650_10090).
  Nicotinate D-ribonucleotide <=> Deamino-NAD+. Deamino-NAD+ + H2O <=> AMP + Nicotinate D-ribonucleotide (R03004, EC 3.6.1.22, 3.6.1.9). Catalysed by NAD+ diphosphatase: nudC (HF650_22975); nucleoside triphosphate diphosphatase: mazG.
  Nicotinate D-ribonucleotide <=> Nicotinate D-ribonucleoside. Nicotinate D-ribonucleotide + H2O <=> Nicotinate D-ribonucleoside + Orthophosphate (R03346, EC 3.1.3.5). Catalysed by 5'-nucleotidase: HF650_07160; 5'/3'-nucleotidase: HF650_15700, surE; 5'-nucleotidase / UDP-sugar diphosphatase: HF650_01905, HF650_06035.
  Nicotinate D-ribonucleoside <=> Nicotinate. Nicotinate D-ribonucleoside + Orthophosphate <=> Nicotinate + alpha-D-Ribose 1-phosphate + H+ (R02295, EC 2.4.2.1). Catalysed by purine-nucleoside phosphorylase: deoD.
  NAD+ <=> NADP+. ATP + NAD+ <=> ADP + NADP+ (R00104, EC 2.7.1.23). Catalysed by NAD+ kinase: nadK (HF650_18160).
  NAD+ <=> NADP+. NADPH + NAD+ <=> NADP+ + NADH (R00112, EC 1.6.1.1). Catalysed by NAD(P) transhydrogenase: sthA (HF650_23635).
  NAD+ <=> Nicotinamide. NAD+ + Histone N6-acetyl-L-lysine + H2O <=> Nicotinamide + Histone-L-lysine + O-Acetyl-ADP-ribose + H+ (R10633, EC 2.3.1.286). Catalysed by NAD-dependent protein deacetylase/lipoamidase: cobB (HF650_09515).
  NAD+ <=> Nicotinamide. NAD+ + Protein N6-acetyl-L-lysine + H2O <=> Nicotinamide + Protein lysine + O-Acetyl-ADP-ribose + H+ (R10634, EC 2.3.1.286). Catalysed by NAD-dependent protein deacetylase/lipoamidase: cobB.
  NAD+ <=> NADP+. NADPH + NAD+ + H+ <=> NADP+ + NADH + H+ (R13176, EC 7.1.1.1). Catalysed by proton-translocating NAD(P)+ transhydrogenase subunit alpha: pntA (HF650_10760); proton-translocating NAD(P)+ transhydrogenase subunit beta: pntB (HF650_10765).
  dGDP <=> dGTP. dGTP + Pyruvate <=> dGDP + Phosphoenolpyruvate (R01858, EC 2.7.1.40). Catalysed by pyruvate kinase: pykF, pyk.
  dGDP <=> dGMP. ATP + dGMP <=> ADP + dGDP (R02090, EC 2.7.4.8). Catalysed by guanylate kinase: gmk.
  dCDP <=> dCMP. ATP + dCMP <=> ADP + dCDP (R01665, EC 2.7.4.25). Catalysed by CMP/dCMP kinase: cmk.
  (Alginate)n <=> Oligouronide with 4-deoxy-alpha-L-erythro-hex-4-enopyranuronosyl group (R03706, EC 4.2.2.3). Catalysed by poly(beta-D-mannuronate) lyase: HF650_11345.
  2-(alpha-D-Mannosyl)-3-phosphoglycerate <=> 2-O-(alpha-D-Mannosyl)-D-glycerate. 2-(alpha-D-Mannosyl)-3-phosphoglycerate + H2O <=> 2-O-(alpha-D-Mannosyl)-D-glycerate + Orthophosphate (R05790, EC 3.1.3.70). Catalysed by mannosyl-3-phosphoglycerate phosphatase: HF650_14380.
  L-Alanine <=> D-Alanine (R00401, EC 5.1.1.1). Catalysed by alanine racemase: dadX (HF650_13250), alr (HF650_22675).
  Formate <=> CO2. Formate + NAD+ <=> H+ + CO2 + NADH (R00519, EC 1.17.1.9). Catalysed by formate dehydrogenase major subunit: fdhF (HF650_12800), fdnG (HF650_23935); formate dehydrogenase iron-sulfur subunit: fdxH (HF650_23940); formate dehydrogenase subunit gamma: fdoI (HF650_23945).
  L-Arginine <=> D-Arginine (R00567, EC 5.1.1.10). Catalysed by amino-acid racemase: HF650_19565.
  Indole <=> L-Tryptophan. L-Serine + Indole <=> L-Tryptophan + H2O (R00674, EC 4.2.1.20). Catalysed by tryptophan synthase alpha chain: trpA; tryptophan synthase beta chain: trpB.
  Pyridoxal phosphate <=> Pyridoxamine phosphate. Pyridoxamine phosphate + H2O + Oxygen <=> Pyridoxal phosphate + Ammonia + Hydrogen peroxide (R00277, EC 1.4.3.5). Catalysed by pyridoxamine 5'-phosphate oxidase: pdxH.
  Pyridoxamine phosphate <=> Pyridoxamine. ATP + Pyridoxamine <=> ADP + Pyridoxamine phosphate (R02493, EC 2.7.1.35). Catalysed by pyridoxine kinase: pdxK.
  D-Gluconic acid <=> D-Glucono-1,5-lactone. D-Glucono-1,5-lactone + H2O <=> D-Gluconic acid (R01519, EC 3.1.1.17). Catalysed by gluconolactonase: HF650_00560.
  D-Glucono-1,5-lactone <=> D-Glucose. D-Glucose + Ubiquinone <=> D-Glucono-1,5-lactone + Ubiquinol (R06620, EC 1.1.5.2). Catalysed by quinoprotein glucose dehydrogenase: HF650_04410.
  D-Gluconic acid <=> 6-Phospho-D-gluconate. ATP + D-Gluconic acid <=> ADP + 6-Phospho-D-gluconate (R01737, EC 2.7.1.12). Catalysed by gluconokinase: gntK (HF650_22165).
  2-Dehydro-3-deoxy-D-gluconate <=> (4S)-4,6-Dihydroxy-2,5-dioxohexanoate. 2-Dehydro-3-deoxy-D-gluconate + NAD+ <=> (4S)-4,6-Dihydroxy-2,5-dioxohexanoate + NADH + H+ (R01542, EC 1.1.1.127). Catalysed by 2-dehydro-3-deoxy-D-gluconate 5-dehydrogenase: kduD (HF650_10215), kduD (HF650_19600).
  O-Phospho-L-serine <=> L-Cysteine. O-Phospho-L-serine + Hydrogen sulfide <=> L-Cysteine + Orthophosphate (R07274, EC 2.5.1.47). Catalysed by cysteine synthase: HF650_05765, cysK.
  Thiamine <=> Thiamin monophosphate. ATP + Thiamine <=> ADP + Thiamin monophosphate (R02134, EC 2.7.1.89). Catalysed by thiamine kinase: thiK (HF650_09445).
  Thymine <=> Thymidine. Thymidine + Orthophosphate <=> Thymine + 2-Deoxy-D-ribose 1-phosphate (R01570, EC 2.4.2.2, 2.4.2.4). Catalysed by thymidine phosphorylase: deoA (HF650_03775); purine/pyrimidine-nucleoside phosphorylase: ppnP.
  Thymidine <=> dTMP. ATP + Thymidine <=> ADP + dTMP (R01567, EC 2.7.1.21). Catalysed by thymidine kinase: tdk (HF650_12355).
  dTTP <=> dTMP. dTTP + H2O <=> dTMP + Diphosphate (R11323, EC 3.6.1.9, 3.6.1.-). Catalysed by nucleoside triphosphate diphosphatase: mazG; nucleoside triphosphate pyrophosphatase: HF650_21430.
  dTMP <=> Thymine. dTMP + H2O <=> Thymine + 2-Deoxy-D-ribose 1-phosphate (R12956, EC 3.2.2.10). Catalysed by pyrimidine/purine-5'-nucleotide nucleosidase: HF650_04865.
  Thymidine <=> dTMP. dTMP + H2O <=> Thymidine + Orthophosphate (R01569, EC 3.1.3.5, 3.1.3.89, 3.1.3.-). Catalysed by 5'-nucleotidase: HF650_07160; 5'/3'-nucleotidase: HF650_15700, surE; 5'-deoxynucleotidase: yfbR; pyrimidine 5'-nucleotidase: yjjG; 5'-nucleotidase / UDP-sugar diphosphatase: HF650_01905, HF650_06035.
  7,8-Diaminononanoate <=> 8-Amino-7-(carboxyamino)nonanoate. 7,8-Diaminononanoate + CO2 <=> 8-Amino-7-(carboxyamino)nonanoate (R12933, EC 6.3.3.3). Catalysed by dethiobiotin synthetase: bioD.
  3-Hydroxypimeloyl-CoA <=> 3-Oxopimeloyl-CoA. 3-Hydroxypimeloyl-CoA + NAD+ <=> 3-Oxopimeloyl-CoA + NADH + H+ (R05305, EC 1.1.1.35). Catalysed by 3-hydroxyacyl-CoA dehydrogenase / enoyl-CoA hydratase / 3-hydroxybutyryl-CoA epimerase: fadJ; 3-hydroxyacyl-CoA dehydrogenase / enoyl-CoA hydratase / 3-hydroxybutyryl-CoA epimerase / enoyl-CoA isomerase: fadB.
  3-Oxopimeloyl-CoA <=> Glutaryl-CoA. 3-Oxopimeloyl-CoA + CoA <=> Glutaryl-CoA + Acetyl-CoA (R05586, EC 2.3.1.16). Catalysed by acetyl-CoA acyltransferase: fadI, fadA.
  Biotin <=> Biotinyl-5'-AMP. ATP + Biotin <=> Diphosphate + Biotinyl-5'-AMP (R01074, EC 6.3.4.15). Catalysed by BirA family transcriptional regulator, biotin operon repressor / biotin---[acetyl-CoA-carboxylase] ligase: birA (HF650_23105).
  Biotinyl-5'-AMP <=> Holo-[carboxylase]. Biotinyl-5'-AMP + Apo-[carboxylase] <=> AMP + Holo-[carboxylase] (R05145, EC 6.3.4.15). Catalysed by BirA family transcriptional regulator, biotin operon repressor / biotin---[acetyl-CoA-carboxylase] ligase: birA.
  (S)-Allantoin <=> (R)(-)-Allantoin (R03925, EC 5.1.99.3). Catalysed by allantoin racemase: HF650_04840.
  Allantoate <=> (S)-Ureidoglycine. Allantoate + H2O <=> (S)-Ureidoglycine + Ammonia + CO2 (R02423, EC 3.5.3.9). Catalysed by allantoate deiminase: hpxK (HF650_05030).
  HCO3- <=> CO2. HCO3- + H+ <=> CO2 + H2O (R10092, EC 4.2.1.1). Catalysed by carbonic anhydrase: can (HF650_04420); carbonic anhydrase: HF650_21495.
  (S)-Ureidoglycine <=> Glycine. (S)-Ureidoglycine + Glyoxylate <=> Glycine + Oxalureate (R10908, EC 2.6.1.112). Catalysed by (S)-ureidoglycine---glyoxylate transaminase: HF650_05025.
  Starch <=> Dextrin. Starch <=> Dextrin + Maltose (R02112, EC 3.2.1.1). Catalysed by alpha-amylase: HF650_00795.
  Maltodextrin <=> Maltose. Maltodextrin + H2O <=> Maltose (R11262, EC 3.2.1.1). Catalysed by alpha-amylase: HF650_00795.
  Maltose <=> D-Glucose. Maltose + H2O <=> 2 D-Glucose (R00028, EC 3.2.1.20). Catalysed by alpha-glucosidase: malZ, HF650_08025.
  Maltose <=> D-Glucose. Amylose + n D-Glucose <=> n Maltose (R05196, EC 2.4.1.25). Catalysed by 4-alpha-glucanotransferase: malQ.
  Tetrahydrobiopterin <=> 7,8-Dihydrobiopterin. Tetrahydrobiopterin + NADP+ <=> 7,8-Dihydrobiopterin + NADPH + H+ (R11765, EC 1.5.1.3). Catalysed by dihydrofolate reductase: folA.
  O-Acetyl-L-serine <=> S-Sulfo-L-cysteine. O-Acetyl-L-serine + Thiosulfate <=> S-Sulfo-L-cysteine + Acetate (R03132, EC 2.5.1.144). Catalysed by S-sulfo-L-cysteine synthase (O-acetyl-L-serine-dependent): cysM (HF650_17140).
  Naringenin <=> Naringenin 7-O-beta-D-glucoside. Naringenin 7-O-beta-D-glucoside + H2O <=> Naringenin + beta-D-Glucose (R13081, EC 3.2.1.21). Catalysed by beta-glucosidase: bglX.
  (S)-4-Hydroxymandelonitrile <=> Dhurrin. Dhurrin + H2O <=> (S)-4-Hydroxymandelonitrile + beta-D-Glucose (R10035, EC 3.2.1.21). Catalysed by beta-glucosidase: bglX.
  Reduced FMN <=> FMN. Reduced FMN + NADP+ <=> FMN + NADPH + H+ (R05706, EC 1.5.1.38). Catalysed by FMN reductase: ssuE.
  Reduced FMN <=> Prenylated FMNH2. Dimethylallyl phosphate + Reduced FMN <=> Prenylated FMNH2 + Orthophosphate (R11225, EC 2.5.1.129). Catalysed by flavin prenyltransferase: HF650_16305.
  L-Ribulose 5-phosphate <=> L-Ribulose. ATP + L-Ribulose <=> ADP + L-Ribulose 5-phosphate (R02439, EC 2.7.1.16). Catalysed by L-ribulokinase: araB.
  S-(Hydroxymethyl)glutathione <=> S-Formylglutathione. S-(Hydroxymethyl)glutathione + NAD+ <=> S-Formylglutathione + NADH + H+ (R06983, EC 1.1.1.284). Catalysed by S-(hydroxymethyl)glutathione dehydrogenase / alcohol dehydrogenase: HF650_11885.
  S-Formylglutathione <=> Formate. S-Formylglutathione + H2O <=> Formate + Glutathione (R00527, EC 3.1.2.12). Catalysed by S-formylglutathione hydrolase: fghA (HF650_15780).
  Molybdoenzyme molybdenum cofactor <=> Guanylyl molybdenum cofactor. Molybdoenzyme molybdenum cofactor + GTP <=> Guanylyl molybdenum cofactor + Diphosphate (R11581, EC 2.7.7.77). Catalysed by molybdenum cofactor guanylyltransferase: mobA (HF650_24050).
  Molybdoenzyme molybdenum cofactor <=> Cytidylyl molybdenum cofactor. Molybdoenzyme molybdenum cofactor + CTP <=> Cytidylyl molybdenum cofactor + Diphosphate (R11582, EC 2.7.7.76). Catalysed by molybdenum cofactor cytidylyltransferase: HF650_05180, HF650_16860.
  5-Oxoproline <=> L-Glutamate. ATP + 5-Oxoproline + 2 H2O <=> ADP + Orthophosphate + L-Glutamate (R00251, EC 3.5.2.9). Catalysed by 5-oxoprolinase (ATP-hydrolysing) subunit A: pxpA (HF650_07295); 5-oxoprolinase (ATP-hydrolysing) subunit B: pxpB (HF650_07285); 5-oxoprolinase (ATP-hydrolysing) subunit C: HF650_07290.
  Propanoate <=> Propanoyl-CoA. ATP + Propanoate + CoA <=> AMP + Diphosphate + Propanoyl-CoA (R00925, EC 6.2.1.1). Catalysed by acetyl-CoA synthetase: acs.
  Propanoate <=> Propanoyl phosphate. ATP + Propanoate <=> ADP + Propanoyl phosphate (R01353, EC 2.7.2.1). Catalysed by acetate kinase: ackA.
  D-Tagatose 6-phosphate <=> D-Tagatose 1,6-bisphosphate. D-Tagatose 6-phosphate + ATP <=> D-Tagatose 1,6-bisphosphate + ADP (R03236, EC 2.7.1.11). Catalysed by 6-phosphofructokinase 1: pfkA; 6-phosphofructokinase 2: pfkB.
  D-Tagatose 6-phosphate <=> D-Tagatose 1,6-bisphosphate. CTP + D-Tagatose 6-phosphate <=> CDP + D-Tagatose 1,6-bisphosphate (R03237, EC 2.7.1.11). Catalysed by 6-phosphofructokinase 1: pfkA; 6-phosphofructokinase 2: pfkB.
  D-Tagatose 6-phosphate <=> D-Tagatose 1,6-bisphosphate. UTP + D-Tagatose 6-phosphate <=> UDP + D-Tagatose 1,6-bisphosphate (R03238, EC 2.7.1.11). Catalysed by 6-phosphofructokinase 1: pfkA; 6-phosphofructokinase 2: pfkB.
  D-Tagatose 6-phosphate <=> D-Tagatose 1,6-bisphosphate. ITP + D-Tagatose 6-phosphate <=> IDP + D-Tagatose 1,6-bisphosphate (R03239, EC 2.7.1.11). Catalysed by 6-phosphofructokinase 1: pfkA; 6-phosphofructokinase 2: pfkB.
  myo-Inositol 4-phosphate <=> myo-Inositol. myo-Inositol 4-phosphate + H2O <=> myo-Inositol + Orthophosphate (R01186, EC 3.1.3.25). Catalysed by myo-inositol-1(or 4)-monophosphatase: HF650_01740, suhB.
  Agmatine <=> N-Carbamoylputrescine. Agmatine + H2O <=> N-Carbamoylputrescine + Ammonia (R01416, EC 3.5.3.12). Catalysed by agmatine deiminase: aguA (HF650_01175).
  N-Carbamoylputrescine <=> Putrescine. N-Carbamoylputrescine + H2O <=> Putrescine + CO2 + Ammonia (R01152, EC 3.5.1.53). Catalysed by N-carbamoylputrescine amidase: aguB (HF650_01180).
  4-Aminobutyraldehyde <=> 4-Aminobutanoate. 4-Aminobutyraldehyde + NAD+ + H2O <=> 4-Aminobutanoate + NADH + H+ (R02549, EC 1.2.1.19). Catalysed by aminobutyraldehyde dehydrogenase: patD.
  Putrescine <=> N-Acetylputrescine. Acetyl-CoA + Putrescine <=> CoA + N-Acetylputrescine (R01154, EC 2.3.1.57). Catalysed by diamine N-acetyltransferase: speG (HF650_10930).
  Putrescine <=> 4-Aminobutyraldehyde. Putrescine + 2-Oxoglutarate <=> 4-Aminobutyraldehyde + L-Glutamate (R01155, EC 2.6.1.82). Catalysed by putrescine aminotransferase: ygjG.
  3,4-Dihydroxymandelaldehyde <=> 3,4-Dihydroxyphenylethyleneglycol. 3,4-Dihydroxyphenylethyleneglycol + NAD+ <=> 3,4-Dihydroxymandelaldehyde + NADH + H+ (R04880, EC 1.1.1.1). Catalysed by alcohol dehydrogenase: HF650_07950, fucO; S-(hydroxymethyl)glutathione dehydrogenase / alcohol dehydrogenase: HF650_11885; acetaldehyde dehydrogenase / alcohol dehydrogenase: adhE; alcohol dehydrogenase, propanol-preferring: adhP.
  Creatinine <=> N-Methylhydantoin. Creatinine + H2O <=> N-Methylhydantoin + Ammonia (R02922, EC 3.5.4.21). Catalysed by cytosine/creatinine deaminase: HF650_21950.
  L-Glutamate 5-semialdehyde <=> L-Glutamate. L-Glutamate 5-semialdehyde + NAD+ + H2O <=> L-Glutamate + NADH + H+ (R00245, EC 1.2.1.88). Catalysed by RHH-type transcriptional regulator, proline utilization regulon repressor / proline dehydrogenase / delta 1-pyrroline-5-carboxylate dehydrogenase: putA.
  3'-Phosphoadenylyl sulfate <=> Adenylyl sulfate. 3'-Phosphoadenylyl sulfate + H2O <=> Adenylyl sulfate + Orthophosphate (R00508, EC 3.1.3.7). Catalysed by 3'(2'), 5'-bisphosphate nucleotidase: cysQ (HF650_02865).
  D-Galactose <=> D-Tagatose (R13545, EC 5.3.1.4). Catalysed by L-arabinose isomerase: araA.
  Lactose <=> alpha-D-Glucose + D-Galactose. Lactose + H2O <=> alpha-D-Glucose + D-Galactose (R01678, EC 3.2.1.23). Catalysed by beta-galactosidase: HF650_05900.
  Raffinose <=> Sucrose. Raffinose + H2O <=> D-Galactose + Sucrose (R01103, EC 3.2.1.22). Catalysed by alpha-galactosidase: HF650_06830.
  Raffinose <=> Melibiose. Raffinose + H2O <=> Melibiose + D-Fructose (R02410, EC 3.2.1.26). Catalysed by beta-fructofuranosidase: HF650_12640, HF650_18670.
  Melibiose <=> D-Glucose. Melibiose + H2O <=> D-Galactose + D-Glucose (R01101, EC 3.2.1.22). Catalysed by alpha-galactosidase: HF650_06830.
  Stachyose <=> D-Gal alpha 1->6D-Gal alpha 1->6D-Glucose. Stachyose + H2O <=> D-Gal alpha 1->6D-Gal alpha 1->6D-Glucose + D-Fructose (R03635, EC 3.2.1.26). Catalysed by beta-fructofuranosidase: HF650_12640, HF650_18670.
  D-Gal alpha 1->6D-Gal alpha 1->6D-Glucose <=> D-Galactose. D-Gal alpha 1->6D-Gal alpha 1->6D-Glucose + H2O <=> D-Galactose + Melibiose (R05549, EC 3.2.1.22). Catalysed by alpha-galactosidase: HF650_06830.
  Raffinose <=> Stachyose. Stachyose + H2O <=> Raffinose + D-Galactose (R03634, EC 3.2.1.22). Catalysed by alpha-galactosidase: HF650_06830.
  sn-Glycerol 3-phosphate <=> Glycerone phosphate. sn-Glycerol 3-phosphate + NAD+ <=> Glycerone phosphate + NADH + H+ (R00842, EC 1.1.1.94). Catalysed by glycerol-3-phosphate dehydrogenase (NAD(P)+): gpsA (HF650_00720).
  sn-Glycerol 3-phosphate <=> Glycerone phosphate. sn-Glycerol 3-phosphate + NADP+ <=> Glycerone phosphate + NADPH + H+ (R00844, EC 1.1.1.94). Catalysed by glycerol-3-phosphate dehydrogenase (NAD(P)+): gpsA.
  sn-Glycerol 3-phosphate <=> Glycerol. ATP + Glycerol <=> ADP + sn-Glycerol 3-phosphate (R00847, EC 2.7.1.30). Catalysed by glycerol kinase: glpK (HF650_23755).
  sn-Glycerol 3-phosphate <=> Glycerone phosphate. sn-Glycerol 3-phosphate + FAD <=> Glycerone phosphate + FADH2 (R00848, EC 1.1.5.3). Catalysed by glycerol-3-phosphate dehydrogenase: glpA (HF650_16045), glpD (HF650_22155); glycerol-3-phosphate dehydrogenase subunit B: glpB (HF650_16050); glycerol-3-phosphate dehydrogenase subunit C: glpC (HF650_16055).
  sn-Glycerol 3-phosphate <=> 1-Acyl-sn-glycerol 3-phosphate. Acyl phosphate + sn-Glycerol 3-phosphate <=> 1-Acyl-sn-glycerol 3-phosphate + Orthophosphate (R12241, EC 2.3.1.275). Catalysed by acyl phosphate:glycerol-3-phosphate acyltransferase: plsY (HF650_20685).
  1-Organyl-2-lyso-sn-glycero-3-phosphocholine <=> 1-Radyl-2-acyl-sn-glycero-3-phosphocholine. 1-Radyl-2-acyl-sn-glycero-3-phosphocholine + H2O <=> 1-Organyl-2-lyso-sn-glycero-3-phosphocholine + Carboxylate (R07387, EC 3.1.1.4). Catalysed by phospholipase A1/A2: pldA.
  1,2-Diacyl-sn-glycerol <=> Phosphatidate. ATP + 1,2-Diacyl-sn-glycerol <=> ADP + Phosphatidate (R02240, EC 2.7.1.107). Catalysed by diacylglycerol kinase (ATP): HF650_22725.
  N-Acetyl-D-glucosamine 6-phosphate <=> D-Glucosamine 6-phosphate. N-Acetyl-D-glucosamine 6-phosphate + H2O <=> D-Glucosamine 6-phosphate + Acetate (R02059, EC 3.5.1.25). Catalysed by N-acetylglucosamine-6-phosphate deacetylase: nagA (HF650_07170).
  N-Acetyl-D-glucosamine 6-phosphate <=> N-Acetyl-D-mannosamine 6-phosphate (R02087, EC 5.1.3.9). Catalysed by N-acylglucosamine-6-phosphate 2-epimerase: HF650_04955.
  N-Acetyl-D-glucosamine 6-phosphate <=> N-Acetylmuramic acid 6-phosphate. (R)-Lactate + N-Acetyl-D-glucosamine 6-phosphate <=> N-Acetylmuramic acid 6-phosphate + H2O (R08555, EC 4.2.1.126). Catalysed by N-acetylmuramic acid 6-phosphate etherase: murQ (HF650_03510), HF650_12860.
  3-(Methylthio)propanoate <=> 1,2-Dihydroxy-5-(methylthio)pent-1-en-3-one. 1,2-Dihydroxy-5-(methylthio)pent-1-en-3-one + Oxygen <=> 3-(Methylthio)propanoate + Formate + CO (R07363, EC 1.13.11.53). Catalysed by 1,2-dihydroxy-3-keto-5-methylthiopentene dioxygenase: HF650_06880.
  Lactosylceramide <=> Globotriaosylceramide. H2O + Globotriaosylceramide <=> D-Galactose + Lactosylceramide (R05961, EC 3.2.1.22). Catalysed by alpha-galactosidase: HF650_06830.
  Globotriaosylceramide <=> Globoside. H2O + Globoside <=> N-Acetyl-D-galactosamine + Globotriaosylceramide (R05963, EC 3.2.1.52). Catalysed by hexosaminidase: HF650_07200.
  GM3 <=> GM2. GM2 + H2O <=> GM3 + N-Acetyl-D-galactosamine (R06004, EC 3.2.1.52). Catalysed by hexosaminidase: HF650_07200.
  Pectate <=> 4-(4-Deoxy-alpha-D-gluc-4-enuronosyl)-D-galacturonate. Pectate <=> 4-(4-Deoxy-alpha-D-gluc-4-enuronosyl)-D-galacturonate + Pectate (R02361, EC 4.2.2.2, 4.2.2.9). Catalysed by pectate lyase: HF650_06585; pectate disaccharide-lyase: HF650_24205.
  4-(4-Deoxy-alpha-D-gluc-4-enuronosyl)-D-galacturonate <=> 5-Dehydro-4-deoxy-D-glucuronate. 4-(4-Deoxy-alpha-D-gluc-4-enuronosyl)-D-galacturonate <=> 2 5-Dehydro-4-deoxy-D-glucuronate (R04382, EC 4.2.2.6). Catalysed by oligogalacturonide lyase: HF650_19610.
  5-Dehydro-4-deoxy-D-glucuronate <=> (4S)-4,6-Dihydroxy-2,5-dioxohexanoate (R04383, EC 5.3.1.17). Catalysed by 4-deoxy-L-threo-5-hexosulose-uronate ketol-isomerase: kduI (HF650_19605).
  Digalacturonate <=> 4-Deoxy-L-threo-hex-4-enopyranuronate. Digalacturonate <=> 4-Deoxy-L-threo-hex-4-enopyranuronate + D-Galacturonate (R13198, EC 4.2.2.6). Catalysed by oligogalacturonide lyase: HF650_19610.
  4-Deoxy-L-threo-hex-4-enopyranuronate <=> 5-Dehydro-4-deoxy-D-glucuronate (R13196, EC 4.2.99.25). Catalysed by unsaturated pyranuronate lyase: HF650_19570.
  CDP-diacylglycerol <=> Phosphatidylglycerophosphate. CDP-diacylglycerol + sn-Glycerol 3-phosphate <=> CMP + Phosphatidylglycerophosphate (R01801, EC 2.7.8.5). Catalysed by CDP-diacylglycerol---glycerol-3-phosphate 3-phosphatidyltransferase: pgsA (HF650_14195).
  Phosphatidylglycerophosphate <=> Phosphatidylglycerol. Phosphatidylglycerophosphate + H2O <=> Phosphatidylglycerol + Orthophosphate (R02029, EC 3.1.3.27). Catalysed by phosphatidylglycerophosphatase A: pgpA (HF650_05620); phosphatidylglycerophosphatase B: pgpB (HF650_12175).
  Cardiolipin <=> Phosphatidylglycerol. 2 Phosphatidylglycerol <=> Cardiolipin + Glycerol (R07390, EC 2.7.8.-). Catalysed by cardiolipin synthase A/B: clsB (HF650_07645), cls (HF650_12310).
  Cardiolipin <=> Phosphatidylglycerol. Phosphatidylglycerol + Phosphatidylethanolamine <=> Cardiolipin + Ethanolamine (R11062, EC 2.7.8.-). Catalysed by cardiolipin synthase C: HF650_09110.
  D-Glucose 6-phosphate <=> D-Glucose. ATP + D-Glucose <=> ADP + D-Glucose 6-phosphate (R00299, EC 2.7.1.2). Catalysed by glucokinase: glk.
  D-Glucose 6-phosphate <=> D-Fructose 6-phosphate (R00771, EC 5.3.1.9). Catalysed by glucose-6-phosphate isomerase: pgi.
  Lactosylceramide <=> Glucosylceramide. Lactosylceramide + H2O <=> Glucosylceramide + D-Galactose (R03355, EC 3.2.1.23). Catalysed by beta-galactosidase: HF650_05900.
  Lactosylceramide sulfate <=> Gangliotriaosylceramide-II3 sulfate. Gangliotriaosylceramide-II3 sulfate + H2O <=> Lactosylceramide sulfate + N-Acetyl-D-galactosamine (R12963, EC 3.2.1.52). Catalysed by hexosaminidase: HF650_07200.
  Glutathione <=> Cys-Gly. Glutathione + H2O <=> Cys-Gly + L-Glutamate (R00494, EC 3.4.19.13). Catalysed by gamma-glutamyltranspeptidase / glutathione hydrolase: HF650_05065, ggt (HF650_22195).
  Cys-Gly <=> Glycine + L-Cysteine. Cys-Gly + H2O <=> L-Cysteine + Glycine (R00899, EC 3.4.11.1, 3.4.11.2, 3.4.11.23, 3.4.13.-). Catalysed by leucyl aminopeptidase: pepA (HF650_03110); aminopeptidase N: pepN (HF650_08655); dipeptidase D: pepD (HF650_05110); PepB aminopeptidase: pepB (HF650_17630).
  Glutathione <=> (5-L-Glutamyl)-L-amino acid. Glutathione + L-Amino acid <=> Cys-Gly + (5-L-Glutamyl)-L-amino acid (R01262, EC 2.3.2.2). Catalysed by gamma-glutamyltranspeptidase / glutathione hydrolase: HF650_05065, ggt.
  Glutathione <=> R-S-Glutathione. RX + Glutathione <=> Halide + R-S-Glutathione (R03522, EC 2.5.1.18). Catalysed by glutathione S-transferase: HF650_01765, HF650_08225, gstA (HF650_10605), yfcF (HF650_16245).
  R-S-Glutathione <=> R-S-Cysteinylglycine. R-S-Glutathione + H2O <=> R-S-Cysteinylglycine + L-Glutamate (R03916, EC 2.3.2.2). Catalysed by gamma-glutamyltranspeptidase / glutathione hydrolase: HF650_05065, ggt.
  R-S-Cysteinylglycine <=> S-Substituted L-cysteine. R-S-Cysteinylglycine + H2O <=> S-Substituted L-cysteine + Glycine (R04951, EC 3.4.11.1, 3.4.11.2, 3.4.11.23, 3.4.13.-). Catalysed by leucyl aminopeptidase: pepA; aminopeptidase N: pepN; dipeptidase D: pepD; PepB aminopeptidase: pepB.
  Glutathione disulfide <=> Glutathione. 2 Glutathione + NADP+ <=> Glutathione disulfide + NADPH + H+ (R00115, EC 1.8.1.7). Catalysed by glutathione reductase (NADPH): gorA (HF650_01240).
  Glutathione <=> 5-Oxoproline + Cys-Gly. Glutathione <=> Cys-Gly + 5-Oxoproline (R11861, EC 4.3.2.7). Catalysed by glutathione-specific gamma-glutamylcyclotransferase: HF650_12475.
  Glutathione disulfide <=> Glutathione. Hydrogen peroxide + 2 Glutathione <=> Glutathione disulfide + 2 H2O (R00274, EC 1.11.1.9). Catalysed by glutathione peroxidase: HF650_09860, HF650_10310.
  4-Hydroxy-2-oxoglutarate <=> Glyoxylate. 4-Hydroxy-2-oxoglutarate <=> Pyruvate + Glyoxylate (R00470, EC 4.1.3.42). Catalysed by 2-dehydro-3-deoxyphosphogluconate aldolase / (4S)-4-hydroxy-2-oxoglutarate aldolase: kdgA.
  L-Asparagine <=> L-Aspartate. ATP + L-Aspartate + Ammonia <=> AMP + Diphosphate + L-Asparagine (R00483, EC 6.3.1.1). Catalysed by aspartate--ammonia ligase: asnA (HF650_24135).
  L-Asparagine <=> L-Aspartate. L-Asparagine + H2O <=> L-Aspartate + Ammonia (R00485, EC 3.5.1.1). Catalysed by L-asparaginase: ansA (HF650_10095).
  L-Asparagine <=> L-Aspartate. ATP + L-Aspartate + L-Glutamine + H2O <=> AMP + Diphosphate + L-Asparagine + L-Glutamate (R00578, EC 6.3.5.4). Catalysed by asparagine synthase (glutamine-hydrolysing): asnB (HF650_07155).
  ITP <=> IDP. ITP + H2O <=> IDP + Orthophosphate (R00719, EC 3.6.1.73). Catalysed by inosine/xanthosine triphosphatase: yjjX (HF650_03835).
  ITP <=> IMP. ITP + H2O <=> IMP + Diphosphate (R00720, EC 3.6.1.66). Catalysed by XTP/dITP diphosphohydrolase: HF650_20125; nucleoside triphosphate diphosphatase: mazG.
  ITP <=> IDP. ATP + IDP <=> ADP + ITP (R00722, EC 2.7.4.6). Catalysed by nucleoside-diphosphate kinase: ndk.
  Ethanol <=> Acetaldehyde. Ethanol + NADP+ <=> Acetaldehyde + NADPH + H+ (R00746, EC 1.1.1.2). Catalysed by alcohol/geraniol dehydrogenase (NADP+): HF650_03135; alcohol dehydrogenase (NADP+): HF650_08205.
  Ethanol <=> Acetaldehyde. Ethanol + NAD+ <=> Acetaldehyde + NADH + H+ (R00754, EC 1.1.1.1). Catalysed by alcohol dehydrogenase: HF650_07950, fucO; S-(hydroxymethyl)glutathione dehydrogenase / alcohol dehydrogenase: HF650_11885; acetaldehyde dehydrogenase / alcohol dehydrogenase: adhE; alcohol dehydrogenase, propanol-preferring: adhP.
  Maltose 6'-phosphate <=> D-Glucose 6-phosphate. H2O + Maltose 6'-phosphate <=> D-Glucose + D-Glucose 6-phosphate (R00838, EC 3.2.1.122). Catalysed by maltose-6'-phosphate glucosidase: HF650_17605.
  D-Ribose <=> D-Ribose 5-phosphate. ATP + D-Ribose <=> ADP + D-Ribose 5-phosphate (R01051, EC 2.7.1.15). Catalysed by ribokinase: rbsK (HF650_24095).
  ADP-ribose <=> D-Ribose 5-phosphate. ADP-ribose + H2O <=> AMP + D-Ribose 5-phosphate (R01054, EC 3.6.1.13, 3.6.1.-). Catalysed by ADP-ribose diphosphatase: nudF (HF650_20590); ADP compounds hydrolase: nudE (HF650_22035).
  Butanal <=> Butanoyl-CoA. Butanal + CoA + NAD+ <=> Butanoyl-CoA + NADH + H+ (R01172, EC 1.2.1.10). Catalysed by acetaldehyde dehydrogenase / alcohol dehydrogenase: adhE.
  2-Oxosuccinamate <=> Oxaloacetate. 2-Oxosuccinamate + H2O <=> Oxaloacetate + Ammonia (R00348, EC 3.5.1.3). Catalysed by omega-amidase: HF650_05070.
  Acyl-[acyl-carrier protein] <=> trans-2,3-Dehydroacyl-[acyl-carrier protein]. Acyl-[acyl-carrier protein] + NADP+ <=> trans-2,3-Dehydroacyl-[acyl-carrier protein] + NADPH + H+ (R01404, EC 1.3.1.10). Catalysed by enoyl-[acyl-carrier protein] reductase I: fabI.
  5-Methylcytosine <=> Thymine. 5-Methylcytosine + H2O <=> Thymine + Ammonia (R01411, EC 3.5.4.1). Catalysed by cytosine/creatinine deaminase: HF650_21950.
  2-Dehydro-3-deoxy-D-xylonate <=> Pyruvate. 2-Dehydro-3-deoxy-D-xylonate <=> Pyruvate + Glycolaldehyde (R01782, EC 4.1.2.28). Catalysed by 2-dehydro-3-deoxy-D-pentonate aldolase: HF650_23840.
  D-Xylose <=> D-Xylulose (R01432, EC 5.3.1.5). Catalysed by xylose isomerase: xylA.
  Cob(I)alamin <=> Cobamide coenzyme. ATP + Cob(I)alamin <=> Triphosphate + Cobamide coenzyme (R01492, EC 2.5.1.17). Catalysed by cob(I)alamin adenosyltransferase: cobO.
  Deoxycytidine <=> dCMP. dCMP + H2O <=> Deoxycytidine + Orthophosphate (R01664, EC 3.1.3.5, 3.1.3.89, 3.1.3.-). Catalysed by 5'-nucleotidase: HF650_07160; 5'/3'-nucleotidase: HF650_15700, surE; 5'-deoxynucleotidase: yfbR; pyrimidine 5'-nucleotidase: yjjG; 5'-nucleotidase / UDP-sugar diphosphatase: HF650_01905, HF650_06035.
  Pyridoxal <=> Pyridoxine. Pyridoxine + NADP+ <=> Pyridoxal + NADPH + H+ (R01708, EC 1.1.1.65). Catalysed by pyridoxine 4-dehydrogenase: HF650_19040.
  Pyridoxal <=> Pyridoxamine. Pyridoxamine + H2O + Oxygen <=> Pyridoxal + Ammonia + Hydrogen peroxide (R01710, EC 1.4.3.5). Catalysed by pyridoxamine 5'-phosphate oxidase: pdxH.
  Pyridoxal <=> Pyridoxine. Pyridoxine + Oxygen <=> Pyridoxal + Hydrogen peroxide (R01711, EC 1.4.3.5). Catalysed by pyridoxamine 5'-phosphate oxidase: pdxH.
  (R)-S-Lactoylglutathione <=> (R)-Lactate. (R)-S-Lactoylglutathione + H2O <=> Glutathione + (R)-Lactate (R01736, EC 3.1.2.6). Catalysed by hydroxyacylglutathione hydrolase: gloB (HF650_04805), HF650_08630.
